# Lysine biosynthesis - Shewanella sp. JNE2
KEGG pathway shej00300
Organism: Shewanella sp. JNE2 (Prokaryotes > Bacteria > other Gammaproteobacteria > Shewanella)
The steps and any description are KEGG's general ones. This genome's genes are matched to them by orthology.
Class: Metabolism > Amino acid metabolism

Lysine biosynthesis, succinyl-DAP pathway, aspartate => lysine (module M00016, complete in this genome)
(1) L-Aspartate => 4-Phospho-L-aspartate. ATP + L-Aspartate <=> ADP + 4-Phospho-L-aspartate (R00480, EC 2.7.2.4). Catalysed by aspartate kinase: lysC (MZ182_03070), MZ182_14435; bifunctional aspartokinase / homoserine dehydrogenase 1: thrA (MZ182_14350); bifunctional aspartokinase / homoserine dehydrogenase 2: MZ182_02755.
(2) 4-Phospho-L-aspartate => L-Aspartate 4-semialdehyde. L-Aspartate 4-semialdehyde + Orthophosphate + NADP+ <=> 4-Phospho-L-aspartate + NADPH + H+ (R02291, EC 1.2.1.11). Catalysed by aspartate-semialdehyde dehydrogenase: MZ182_12275.
(3) L-Aspartate 4-semialdehyde => (2S,4S)-4-Hydroxy-2,3,4,5-tetrahydrodipicolinate. L-Aspartate 4-semialdehyde + Pyruvate <=> (2S,4S)-4-Hydroxy-2,3,4,5-tetrahydrodipicolinate + H2O (R10147, EC 4.3.3.7). Catalysed by 4-hydroxy-tetrahydrodipicolinate synthase: dapA (MZ182_08465).
(4) (2S,4S)-4-Hydroxy-2,3,4,5-tetrahydrodipicolinate => 2,3,4,5-Tetrahydrodipicolinate. 2,3,4,5-Tetrahydrodipicolinate + NAD+ + H2O <=> (2S,4S)-4-Hydroxy-2,3,4,5-tetrahydrodipicolinate + NADH + H+ (R04198, EC 1.17.1.8). Catalysed by 4-hydroxy-tetrahydrodipicolinate reductase: dapB (MZ182_15730). Alternatively: 2,3,4,5-Tetrahydrodipicolinate + NADP+ + H2O <=> (2S,4S)-4-Hydroxy-2,3,4,5-tetrahydrodipicolinate + NADPH + H+ (R04199, EC 1.17.1.8). Catalysed by 4-hydroxy-tetrahydrodipicolinate reductase: dapB.
(5) 2,3,4,5-Tetrahydrodipicolinate => N-Succinyl-2-L-amino-6-oxoheptanedioate. Succinyl-CoA + 2,3,4,5-Tetrahydrodipicolinate + H2O <=> CoA + N-Succinyl-2-L-amino-6-oxoheptanedioate (R04365, EC 2.3.1.117). Catalysed by 2,3,4,5-tetrahydropyridine-2,6-dicarboxylate N-succinyltransferase: dapD (MZ182_06430).
(6) N-Succinyl-2-L-amino-6-oxoheptanedioate <=> N-Succinyl-LL-2,6-diaminoheptanedioate. N-Succinyl-LL-2,6-diaminoheptanedioate + 2-Oxoglutarate <=> N-Succinyl-2-L-amino-6-oxoheptanedioate + L-Glutamate (R04475, EC 2.6.1.17). Catalysed by acetylornithine/N-succinyldiaminopimelate aminotransferase: MZ182_02885.
(7) N-Succinyl-LL-2,6-diaminoheptanedioate => LL-2,6-Diaminoheptanedioate. N-Succinyl-LL-2,6-diaminoheptanedioate + H2O <=> Succinate + LL-2,6-Diaminoheptanedioate (R02734, EC 3.5.1.18). Catalysed by succinyl-diaminopimelate desuccinylase: dapE (MZ182_10635).
(8) LL-2,6-Diaminoheptanedioate <=> meso-2,6-Diaminoheptanedioate (R02735, EC 5.1.1.7). Catalysed by diaminopimelate epimerase: dapF (MZ182_18605).
(9) meso-2,6-Diaminoheptanedioate => L-Lysine. meso-2,6-Diaminoheptanedioate <=> L-Lysine + CO2 (R00451, EC 4.1.1.20). Catalysed by diaminopimelate decarboxylase: lysA (MZ182_18610).

Further reactions
  meso-2,6-Diaminoheptanedioate => UDP-N-acetylmuramoyl-L-alanyl-gamma-D-glutamyl-meso-2,6-diaminopimelate. ATP + UDP-N-acetylmuramoyl-L-alanyl-D-glutamate + meso-2,6-Diaminoheptanedioate <=> ADP + Orthophosphate + UDP-N-acetylmuramoyl-L-alanyl-gamma-D-glutamyl-meso-2,6-diaminopimelate (R02788, EC 6.3.2.13). Catalysed by UDP-N-acetylmuramoyl-L-alanyl-D-glutamate--2,6-diaminopimelate ligase: murE (MZ182_01770).
  UDP-N-acetylmuramoyl-L-alanyl-gamma-D-glutamyl-meso-2,6-diaminopimelate => UDP-N-acetylmuramoyl-L-alanyl-D-glutamyl-6-carboxy-L-lysyl-D-alanyl-D-alanine. ATP + UDP-N-acetylmuramoyl-L-alanyl-gamma-D-glutamyl-meso-2,6-diaminopimelate + D-Alanyl-D-alanine <=> ADP + Orthophosphate + UDP-N-acetylmuramoyl-L-alanyl-D-glutamyl-6-carboxy-L-lysyl-D-alanyl-D-alanine (R04617, EC 6.3.2.10). Catalysed by UDP-N-acetylmuramoyl-tripeptide--D-alanyl-D-alanine ligase: murF (MZ182_01775).
  L-Homoserine <=> L-Aspartate 4-semialdehyde. L-Homoserine + NAD+ <=> L-Aspartate 4-semialdehyde + NADH + H+ (R01773, EC 1.1.1.3). Catalysed by bifunctional aspartokinase / homoserine dehydrogenase 1: thrA; bifunctional aspartokinase / homoserine dehydrogenase 2: MZ182_02755.
  L-Homoserine <=> L-Aspartate 4-semialdehyde. L-Homoserine + NADP+ <=> L-Aspartate 4-semialdehyde + NADPH + H+ (R01775, EC 1.1.1.3). Catalysed by bifunctional aspartokinase / homoserine dehydrogenase 1: thrA; bifunctional aspartokinase / homoserine dehydrogenase 2: MZ182_02755.

Modules complete in this genome
  Lysine biosynthesis, succinyl-DAP pathway, aspartate => lysine (M00016)
